Naphthalene degradation in an organism or community that the file does not name
Subsystem of iBsu1103 (opencobra/m_model_collection), a genome-scale metabolic model of an organism or community that the file does not name. It holds 4 reactions and 2 genes.
The model file names no subsystems; reactions are grouped by the subsystem or pathway that their identifiers have in BiGG, VMH, KEGG or MetaCyc, so a group may be only a fragment of its pathway.

- 4-Hydroxymethylsalicylate + NADH + O2 + 2 H+ -> NAD + 4-Hydroxymethylcatechol + CO2 + H2O in the cytosol. salicylate,NADH:oxygen oxidoreductase (EC 1.14.13.1), encoded by peg.723.
- NADH + O2 + 3-Methylsalicylate + 2 H+ -> NAD + 3-Methylcatechol + CO2 + H2O in the cytosol. salicylate,NADH:oxygen oxidoreductase (EC 1.14.13.1), encoded by peg.723.
- NADH + O2 + 2 H+ + m-Cresotic acid -> NAD + CO2 + 4-Methylcatechol + H2O in the cytosol. salicylate,NADH:oxygen oxidoreductase (EC 1.14.13.1), encoded by peg.723.
- Fumarate + 2-Methylnaphthalene -> Naphthyl-2-methyl-succinic acid in the cytosol. rxn04712 (EC 4.1.99.-), encoded by peg.1395.